Cardiolipin Biosynthesis CL(14:0/14:0/22:5(7Z,10Z,13Z,16Z,19Z)/22:5(4Z,7Z,10Z,13Z,16Z)) (SMP0199110)

Organism: Homo sapiens
Category: Metabolite Pathway / Metabolic

Reactions among these elements
1. Dihydroxyacetone phosphate + NADH => Glycerol 3-phosphate + NAD; enzyme: Glycerol-3-phosphate dehydrogenase [NAD(+)], cytoplasmic (GPD1)
2. CDP-DG(14:0/14:0) + Glycerol 3-phosphate => PGP(14:0/14:0) + Cytidine monophosphate; enzyme: CDP-diacylglycerol--glycerol-3-phosphate 3-phosphatidyltransferase, mitochondrial
3. Tetradecanoyl-CoA  + Glycerol 3-phosphate => Coenzyme A + LysoPA(14:0/0:0); enzyme: Glycerol-3-phosphate acyltransferase (GPAM), glycerol-3-phosphate acyltransferase
4. LysoPA(14:0/0:0) + Tetradecanoyl-CoA  => Coenzyme A + PA(14:0/14:0); enzyme: 1-Acyl-sn-glycerol-3-phosphate acyltransferase epsilon

Proteins
Glycerol-3-phosphate dehydrogenase [NAD(+)], cytoplasmic (GPD1, P21695); 1-Acyl-sn-glycerol-3-phosphate acyltransferase epsilon (AGPAT5, Q9NUQ2); Phosphatidate cytidylyltransferase 2 (CDS2, O95674); CDP-diacylglycerol--glycerol-3-phosphate 3-phosphatidyltransferase, mitochondrial (PGS1, Q32NB8); Phosphatidylglycerophosphatase and protein-tyrosine phosphatase 1 (PTPMT1, Q8WUK0); Cardiolipin synthase (CRLS1, Q9UJA2); Glycerol-3-phosphate acyltransferase

Genes in the diagram
GPAM

Metabolites
CDP-DG(14:0/14:0); CDP-DG(22:5(7Z,10Z,13Z,16Z,19Z)/22:5(4Z,7Z,10Z,13Z,16Z)); Coenzyme A; Cytidine monophosphate; Cytidine triphosphate; Dihydroxyacetone phosphate; Glycerol 3-phosphate; Hydrogen Ion; LysoPA(14:0/0:0); NAD; NADH; PA(14:0/14:0); PG(16:0/16:0); PGP(14:0/14:0); Phosphate; Pyrophosphate; Tetradecanoyl-CoA ; Water

Description
Cardiolipin (CL) is an important component of the inner mitochondrial membrane where it constitutes about 20% of the total lipid composition. It is essential for the optimal function of numerous enzymes that are involved in mitochondrial energy metabolism (Wikipedia). Cardiolipin biosynthesis occurs mainly in the mitochondria, but there also exists an alternative synthesis route for CDP-diacylglycerol that takes place in the endoplasmic reticulum. This second route may supplement this pathway. All membrane-localized enzymes are coloured dark green in the image. First, dihydroxyacetone phosphate (or glycerone phosphate) from glycolysis is used by the cytosolic enzyme glycerol-3-phosphate dehydrogenase [NAD(+)] to synthesize sn-glycerol 3-phosphate. Second, the mitochondrial outer membrane enzyme glycerol-3-phosphate acyltransferase esterifies an acyl-group to the sn-1 position of sn-glycerol 3-phosphate to form 1-acyl-sn-glycerol 3-phosphate (lysophosphatidic acid or LPA). Third, the enzyme 1-acyl-sn-glycerol-3-phosphate acyltransferase converts LPA into phosphatidic acid (PA or 1,2-diacyl-sn-glycerol 3-phosphate) by esterifying an acyl-group to the sn-2 position of the glycerol backbone. PA is then transferred to the inner mitochondrial membrane to continue cardiolipin synthesis. Fourth, magnesium-dependent phosphatidate cytidylyltransferase catalyzes the conversion of PA into CDP-diacylglycerol. Fifth, CDP-diacylglycerol--glycerol-3-phosphate 3-phosphatidyltransferase synthesizes phosphatidylglycerophosphate (PGP). Sixth, phosphatidylglycerophosphatase and protein-tyrosine phosphatase dephosphorylates PGP to form phosphatidylglycerol (PG). Last, cardiolipin synthase catalyzes the synthesis of cardiolipin by transferring a phosphatidyl group from a second CDP-diacylglycerol to PG. It requires a divalent metal cation cofactor.

References
PMID 16678169, PMID 21173190, PMID 22409430, PMID 16460752, PMID 24549054, PMID 7772607, PMID 14702039, PMID 17974005